A KEGG organism pathway
Organism: Moraxella sp. DOX410 (Prokaryotes > Bacteria > other Gammaproteobacteria > Moraxella)
Projected from a reference pathway through KEGG orthologs, so not all of it need apply to this organism.
Only part of this genome's gene assignments is listed here.

## Reactions
- GTP => 2,5-Diamino-6-(5-phospho-D-ribosylamino)pyrimidin-4(3H)-one. GTP + 4 H2O <=> Formate + 2,5-Diamino-6-(5-phospho-D-ribosylamino)pyrimidin-4(3H)-one + 2 Orthophosphate (R00425, EC 3.5.4.25). Catalysed by GTP cyclohydrolase II: ribA (RNZ41_02505); 3,4-dihydroxy 2-butanone 4-phosphate synthase / GTP cyclohydrolase II: ribBA (RNZ41_10240).
- 2,5-Diamino-6-(5-phospho-D-ribosylamino)pyrimidin-4(3H)-one => 5-Amino-6-(5'-phosphoribosylamino)uracil. 2,5-Diamino-6-(5-phospho-D-ribosylamino)pyrimidin-4(3H)-one + H2O <=> 5-Amino-6-(5'-phosphoribosylamino)uracil + Ammonia (R03459, EC 3.5.4.26). Catalysed by diaminohydroxyphosphoribosylaminopyrimidine deaminase / 5-amino-6-(5-phosphoribosylamino)uracil reductase: ribD (RNZ41_00030).
- 5-Amino-6-(5'-phosphoribosylamino)uracil => 5-Amino-6-(5'-phospho-D-ribitylamino)uracil. 5-Amino-6-(5'-phospho-D-ribitylamino)uracil + NADP+ <=> 5-Amino-6-(5'-phosphoribosylamino)uracil + NADPH + H+ (R03458, EC 1.1.1.193). Catalysed by diaminohydroxyphosphoribosylaminopyrimidine deaminase / 5-amino-6-(5-phosphoribosylamino)uracil reductase: ribD.
- D-Ribulose 5-phosphate => L-3,4-Dihydroxybutan-2-one 4-phosphate. D-Ribulose 5-phosphate <=> L-3,4-Dihydroxybutan-2-one 4-phosphate + Formate (R07281, EC 4.1.99.12). Catalysed by 3,4-dihydroxy 2-butanone 4-phosphate synthase / GTP cyclohydrolase II: ribBA.
- 5-Amino-6-(1-D-ribitylamino)uracil + L-3,4-Dihydroxybutan-2-one 4-phosphate => 6,7-Dimethyl-8-(D-ribityl)lumazine. 5-Amino-6-(1-D-ribitylamino)uracil + L-3,4-Dihydroxybutan-2-one 4-phosphate <=> 6,7-Dimethyl-8-(D-ribityl)lumazine + 2 H2O + Orthophosphate (R04457, EC 2.5.1.78). Catalysed by 6,7-dimethyl-8-ribityllumazine synthase: ribE (RNZ41_00820).
- FMN => Reduced FMN. Reduced FMN + NADP+ <=> FMN + NADPH + H+ (R05706, EC 1.5.1.38). Catalysed by FMN reductase: msuE (RNZ41_01965).

This pathway is Riboflavin metabolism - Moraxella sp. DOX410.
KEGG pathway mow00740
Class: Metabolism > Metabolism of cofactors and vitamins
